One subsystem of AGORA2 Escherichia coli FRIK1985, a genome-scale metabolic model of Escherichia coli FRIK1985, version 2.01: 13 reactions and 8 genes.

- N-Acetyl-D-galactosaminyl-1,4-beta-N-acetylneuraminyl-2,3-alpha-D- galactosyl-1,4-beta-D-glucosylceramide + Water ⇌ N-acetylneuraminate + GA2 in the cytosol. N-Acetyl-D-galactosaminyl-(N-acetylneuraminyl)-D-galactosyl-D-glucosylceramide Hydrolase, encoded by WP_000871478.1.
- beta-D-Galactosyl-1,4-beta-D-glucosylceramide + N-acetylneuraminate ⇌ alpha-N-acetylneuraminosyl-(2->3)-beta-D-galactosyl-(1->4)-beta-D-glucosylceramide(1-) + Water in the cytosol. (N-Acetylneuraminyl)-D-galactosyl-D-glucosylceramide hydrolase, encoded by WP_000871478.1.
- beta-D-Galactosyl-1,4-beta-D-glucosylceramide + Water ⇌ D-Galactose + D-glucosyl-N-acylsphingosine in the cytosol. beta-D-Galactosyl-1,4-beta-D-glucosylceramide galactohydrolase, encoded by WP_000177948.1 or ECFRIK1985_RS03325.
- beta-D-Galactosyl-1,4-beta-D-glucosylceramide + Water ⇌ beta D-Galactose + D-glucosyl-N-acylsphingosine in the cytosol. beta-D-Galactosyl-1,4-beta-D-glucosylceramide galactohydrolase, encoded by WP_000177948.1 or ECFRIK1985_RS03325.
- ceramide 1-phosphate(2-) + Water → N-acylsphingosine + hydrogenphosphate in the cytosol. Phosphatidate Phosphatase (EC 3.1.3.4), encoded by WP_001302045.1.
- N-acylsphingosine + Phosphatidylcholine → diglyceride + sphingomyelin betaine in the cytosol. Sphingomyelin Synthase (Homo Sapiens), encoded by WP_000461646.1.
- Water + sphingomyelin betaine → choline phosphate(1-) + N-acylsphingosine + proton in the cytosol. Sphingomyelin Phosphodiesterase (EC 3.1.4.12), encoded by ECFRIK1985_RS29005.
- Phosphodimethylethanolamine + S-Adenosyl-L-methionine ⇌ S-Adenosyl-L-homocysteine + choline phosphate(1-) in the cytosol. S-Adenosyl-L-Methionine:Phosphodimethylethanolamine N-Methyltransferase (EC 2.1.1.103), encoded by WP_000139114.1.
- N-methylethanolaminium phosphate(1-) + S-Adenosyl-L-methionine ⇌ Phosphodimethylethanolamine + S-Adenosyl-L-homocysteine + 2 proton in the cytosol. S-Adenosyl-L-Methionine:Methylethanolamine Phosphate N-Methyltransferase (EC 2.1.1.103), encoded by WP_000139114.1.
- Water + sphingosine 1-phosphate(1-) → hydrogenphosphate + sphingosine(1+) in the cytosol. Phosphatidate Phosphatase (EC 3.1.3.4), encoded by WP_001302045.1.
- N-acetylneuraminosyl-D-galactosyl-N-acetyl-D-galactosaminyl-(N-acetylneuraminosyl)-D-galactosyl-D-glucosylceramide dianion + Water → N-acetylneuraminate + ganglioside GM1 in the cytosol. Sialidase, Cytosol (Neu2), encoded by WP_000871478.1.
- proton + Palmitoyl-CoA (n-C16:0CoA) + L-serine → (2S)-1-hydroxy-3-oxooctadecan-2-aminium + Carbon dioxide + Coenzyme A in the cytosol. Serine C-Palmitoyltransferase (EC 2.3.1.50), encoded by WP_000184851.1.
- Water + (2S,3R)-2-azaniumyl-3-hydroxyoctadecyl phosphate → hydrogenphosphate + sphinganine(1+) in the cytosol. 3-Sn-Phosphatidate Phosphohydrolase Sphingolipid Metabolism (EC 3.1.3.4), encoded by WP_001302045.1.

Subsystem: Sphingolipid metabolism